AGORA2 Enterococcus faecalis T3: Ubiquinone and other terpenoid-quinone biosynthesis
Organism: Enterococcus faecalis T3
24 reactions and 12 genes.

- chorismate → 4-hydroxybenzoate + Pyruvate in the cytosol. Chorismate pyruvate lyase (EC 4.1.3.40), no gene assigned. MetaNetX MNXR1161.
- 4-hydroxybenzoate + all-trans-Octaprenyl diphosphate → 3-Octaprenyl-4-hydroxybenzoate + Diphosphate in the cytosol. Hydroxybenzoate octaprenyltransferase (EC 2.5.1.39), no gene assigned. MetaNetX MNXR55621.
- 3-Octaprenyl-4-hydroxybenzoate + proton → 2-Octaprenylphenol + Carbon dioxide in the cytosol. Octaprenyl-hydroxybenzoate decarboxylase (EC 4.1.1.-), no gene assigned. MetaNetX MNXR3978.
- 2-Octaprenylphenol + 2 ATP + 3 Water + Nicotinamide adenine dinucleotide → 2-Octaprenyl-6-hydroxyphenol + 2 ADP + 3 proton + Nicotinamide adenine dinucleotide - reduced + 2 hydrogenphosphate in the cytosol. 2-Octaprenylphenol hydroxylase (anaerobic), no gene assigned. MetaNetX MNXR3981.
- 2-Octaprenyl-6-hydroxyphenol + S-Adenosyl-L-methionine → 2-Octaprenyl-6-methoxyphenol + S-Adenosyl-L-homocysteine + proton in the cytosol. 2-octaprenyl-6-hydroxyphenol methylase (EC 2.1.1.222, 2.1.1.64), no gene assigned. MetaNetX MNXR3953.
- 2-Octaprenyl-6-methoxyphenol + 2 ATP + 3 Water + Nicotinamide adenine dinucleotide → 2-Octaprenyl-6-methoxy-1,4-benzoquinol + 2 ADP + 3 proton + Nicotinamide adenine dinucleotide - reduced + 2 hydrogenphosphate in the cytosol. 2-octaprenyl-6-methoxyphenol hydroxylase (anaerobic) (EC 1.14.13.-), no gene assigned.
- 2-Octaprenyl-6-methoxy-1,4-benzoquinol + S-Adenosyl-L-methionine → 2-Octaprenyl-3-methyl-6-methoxy- 1,4-benzoquinol + S-Adenosyl-L-homocysteine + proton in the cytosol. 2-Octaprenyl-6-methoxy-benzoquinol methylase (EC 2.1.1.201), no gene assigned. MetaNetX MNXR69584.
- 2-Octaprenyl-3-methyl-6-methoxy- 1,4-benzoquinol + 2 ATP + 3 Water + Nicotinamide adenine dinucleotide → 2-Octaprenyl-3-methyl-5-hydroxy-6-methoxy-1,4-benzoquinol + 2 ADP + 3 proton + Nicotinamide adenine dinucleotide - reduced + 2 hydrogenphosphate in the cytosol. 2-Octaprenyl-3-methyl-6-methoxy-1,4-benzoquinol hydroxylase (anaerobic) (EC 1.14.13.-), no gene assigned. MetaNetX MNXR69587.
- 2-Octaprenyl-3-methyl-5-hydroxy-6-methoxy-1,4-benzoquinol + S-Adenosyl-L-methionine → S-Adenosyl-L-homocysteine + proton + Ubiquinol-8 in the cytosol. 3-Dimethylubiquinonol 3-methyltransferase (EC 2.1.1.64), no gene assigned. MetaNetX MNXR1632.
- S-Adenosyl-L-homocysteine + Menaquinol 7 + Nicotinamide adenine dinucleotide phosphate → 2-Demethylmenaquinone 7 + S-Adenosyl-L-methionine + Nicotinamide adenine dinucleotide phosphate - reduced in the cytosol. S-adenosylmethione,2-demthylmenaquinone methyltransferase (menaquinone 7), no gene assigned. MetaNetX MNXR93929.
- 2-Demethylmenaquinone 7 + Carbon dioxide + Nicotinamide adenine dinucleotide - reduced + Diphosphate → 1,4-Dihydroxy-2-naphthoate + all-trans-Heptaprenyl diphosphate + Nicotinamide adenine dinucleotide in the cytosol. 1,4-dihydroxy-2-naphthoate polyprenyltransferase (EC 2.5.1.74), no gene assigned. MetaNetX MNXR79883.
- 1,4-Dihydroxy-2-naphthoate + Phytyl diphosphate ⇌ Carbon dioxide + Demethylphylloquinone + proton + Diphosphate in the cytosol. 1,4-dihydroxy-2-naphthoate octaprenyltransferase (EC 2.5.1.74), encoded by WP_002360016.1. MetaNetX MNXR74896.
- 1,4-Dihydroxy-2-naphthoate + all-trans-Octaprenyl diphosphate → 2-Demethylmenaquinone 8 + Carbon dioxide + proton + Diphosphate in the cytosol. 1,4-dihydroxy-2-naphthoate octaprenyltransferase, encoded by 565638.4.29.peg or 565638.4.2305.peg.
- 2-Demethylmenaquinone 8 + S-Adenosyl-L-methionine ⇌ S-Adenosyl-L-homocysteine + proton + Menaquinone 8 in the cytosol. S-adenosylmethione:2-demthylmenaquinone methyltransferase (menaquinone 8), no gene assigned. MetaNetX MNXR68360.
- 1,4-Dihydroxy-2-naphthoate + proton + all-trans-Octaprenyl diphosphate → 2-Demethylmenaquinol 8 + Carbon dioxide + Diphosphate in the cytosol. 1,4-dihydroxy-2-naphthoate octaprenyltransferase (EC 2.5.1.74), encoded by WP_002360016.1. MetaNetX MNXR55224.
- 2-Oxoglutarate + proton + Isochorismate ⇌ 2-Succinyl-6-hydroxy-2,4-cyclohexadiene-1-carboxylate + Carbon dioxide + Pyruvate in the cytosol. 2 succinyl 6 hydroxy 2 4 cyclohexadiene 1 carboxylate synthase (EC 4.2.99.20, 2.2.1.9), no gene assigned. MetaNetX MNXR27537.
- 2-Succinyl-6-hydroxy-2,4-cyclohexadiene-1-carboxylate → Water + o-Succinylbenzoate in the cytosol. O-succinylbenzoate-CoA synthase (EC 4.2.1.-), encoded by 565638.4.472.peg or 565638.4.719.peg. MetaNetX MNXR4945.
- ATP + Coenzyme A + o-Succinylbenzoate → AMP + Diphosphate + O-Succinylbenzoyl-CoA in the cytosol. o-succinylbenzoate-CoA ligase (EC 6.2.1.26), encoded by 565638.4.468.peg. MetaNetX MNXR4944.
- proton + O-Succinylbenzoyl-CoA → 1,4-Dihydroxy-2-naphthoyl-CoA + Water in the cytosol. 1,4-dihydroxy-2-naphthoyl-CoA synthase, encoded by EFCG_RS08030.
- 1,4-Dihydroxy-2-naphthoyl-CoA + Water → Coenzyme A + 1,4-Dihydroxy-2-naphthoate + proton in the cytosol. 1,4-dihydroxy-2-naphthoyl-CoA hydrolase, encoded by 565638.4.466.peg.
- O-Succinylbenzoyl-CoA → Coenzyme A + 1,4-Dihydroxy-2-naphthoate in the cytosol. naphthoate synthase (EC 4.1.3.36), encoded by 565638.4.467.peg. MetaNetX MNXR3857.
- chorismate ⇌ Isochorismate in the cytosol. isochorismate synthase (EC 5.4.99.6), encoded by 565638.4.469.peg. MetaNetX MNXR3070.
- 2-Oxoglutarate + proton + Isochorismate → 2-Succinyl-5-enolpyruvyl-6-hydroxy-3-cyclohexene-1-carboxylate + Carbon dioxide in the cytosol. 2-succinyl-5-enolpyruvyl-6-hydroxy-3-cyclohexene-1-carboxylic-acid synthase (EC 2.2.1.9), encoded by 565638.4.470.peg. MetaNetX MNXR57284.
- 2-Succinyl-5-enolpyruvyl-6-hydroxy-3-cyclohexene-1-carboxylate → 2-Succinyl-6-hydroxy-2,4-cyclohexadiene-1-carboxylate + Pyruvate in the cytosol. 2-succinyl-6-hydroxy-2,4-cyclohexadiene-1-carboxylate synthase (EC 4.2.99.20), encoded by 565638.4.471.peg. MetaNetX MNXR57288.

Genes: WP_002360016.1, 565638.4.29.peg, 565638.4.2305.peg, EFCG_RS08030, 565638.4.469.peg, 565638.4.466.peg, 565638.4.467.peg, 565638.4.470.peg, 565638.4.471.peg, 565638.4.468.peg, 565638.4.472.peg, 565638.4.719.peg